Cardiolipin Biosynthesis CL(a-13:0/i-12:0/i-24:0/a-15:0) (SMP0045564, PW046470)

Organism: Homo sapiens
Category: Disease

Summary
Cardiolipin (CL) is an important component of the inner mitochondrial membrane where it constitutes about 20% of the total lipid composition. It is essential for the optimal function of numerous enzymes that are involved in mitochondrial energy metabolism. (Wikipedia) Cardiolipin biosynthesis occurs mainly in the mitochondria, but there also exists an alternative synthesis route for CDP-diacylglycerol that takes place in the endoplasmic reticulum. This second route may supplement this pathway. All membrane-localized enzymes are coloured dark green in the image. First, dihydroxyacetone phosphate (or glycerone phosphate) from glycolysis is used by the cytosolic enzyme glycerol-3-phosphate dehydrogenase [NAD(+)] to synthesize sn-glycerol 3-phosphate. Second, the mitochondrial outer membrane enzyme glycerol-3-phosphate acyltransferase esterifies an acyl-group to the sn-1 position of sn-glycerol 3-phosphate to form 1-acyl-sn-glycerol 3-phosphate (lysophosphatidic acid or LPA). Third, the enzyme 1-acyl-sn-glycerol-3-phosphate acyltransferase converts LPA into phosphatidic acid (PA or 1,2-diacyl-sn-glycerol 3-phosphate) by esterifying an acyl-group to the sn-2 position of the glycerol backbone. PA is then transferred to the inner mitochondrial membrane to continue cardiolipin synthesis. Fourth, magnesium-dependent phosphatidate cytidylyltransferase catalyzes the conversion of PA into CDP-diacylglycerol. Fifth, CDP-diacylglycerol--glycerol-3-phosphate 3-phosphatidyltransferase synthesizes phosphatidylglycerophosphate (PGP). Sixth, phosphatidylglycerophosphatase and protein-tyrosine phosphatase dephosphorylates PGP to form phosphatidylglycerol (PG). Last, cardiolipin synthase catalyzes the synthesis of cardiolipin by transferring a phosphatidyl group from a second CDP-diacylglycerol to PG. It requires a divalent metal cation cofactor. Newly synthesized cardiolipins undergo remodeling, a process carried out by the enzyme tafazzin. A mutated tafazzin gene disrupts this post-synthetic remodeling and causes Barth syndrome (BTHS), an X-linked human disease (PMID: 16973164). BTHS patients seem to lack acyl specificity and consequently, many potential cardiolipin species can exist (PMID: 16226238).

Proteins
Phosphatidate cytidylyltransferase 2 (CDS2, O95674); Cardiolipin synthase (CRLS1, Q9UJA2); CDP-diacylglycerol--glycerol-3-phosphate 3-phosphatidyltransferase, mitochondrial (PGS1, Q32NB8); Glycerol-3-phosphate acyltransferase 1, mitochondrial (GPAM, Q9HCL2); Glycerol-3-phosphate dehydrogenase [NAD(+)], cytoplasmic (GPD1, P21695); Phosphatidylglycerophosphatase and protein-tyrosine phosphatase 1 (PTPMT1, Q8WUK0); 1-acyl-sn-glycerol-3-phosphate acyltransferase epsilon (AGPAT5, Q9NUQ2)

Metabolites
Anteisotridecanoyl-CoA; CDP-DG(a-13:0/i-12:0); CDP-DG(i-24:0/a-15:0); CL(a-13:0/i-12:0/i-24:0/a-15:0); Coenzyme A; Cytidine monophosphate; Cytidine triphosphate; Dihydroxyacetone phosphate; Glycerol 3-phosphate; Hydrogen Ion; Isododecanoyl-CoA; LPA(a-13:0/0:0); NAD; NADH; PA(a-13:0/i-12:0); PG(a-13:0/i-12:0); PGP(a-13:0/i-12:0); Phosphate; Pyrophosphate; Water

Steps
1. NADH + Dihydroxyacetone phosphate + Hydrogen Ion => NAD + Glycerol 3-phosphate; catalyst: Glycerol-3-phosphate dehydrogenase [NAD(+)], cytoplasmic (GPD1)
2. Anteisotridecanoyl-CoA + Glycerol 3-phosphate => Coenzyme A + LPA(a-13:0/0:0); catalyst: Glycerol-3-phosphate acyltransferase 1, mitochondrial (GPAM)
3. Isododecanoyl-CoA + LPA(a-13:0/0:0) => Coenzyme A + PA(a-13:0/i-12:0); catalyst: 1-acyl-sn-glycerol-3-phosphate acyltransferase epsilon (AGPAT5)
4. PA(a-13:0/i-12:0) + Cytidine triphosphate => CDP-DG(a-13:0/i-12:0) + Pyrophosphate; catalyst: Phosphatidate cytidylyltransferase 2 (CDS2); EC 2.7.7.41
5. CDP-DG(a-13:0/i-12:0) + Glycerol 3-phosphate => Cytidine monophosphate + PGP(a-13:0/i-12:0); catalyst: CDP-diacylglycerol--glycerol-3-phosphate 3-phosphatidyltransferase, mitochondrial (PGS1); EC 2.7.8.5
6. Water + PGP(a-13:0/i-12:0) => PG(a-13:0/i-12:0) + Phosphate; catalyst: Phosphatidylglycerophosphatase and protein-tyrosine phosphatase 1 (PTPMT1)
7. CDP-DG(i-24:0/a-15:0) + PG(a-13:0/i-12:0) => Cytidine monophosphate + CL(a-13:0/i-12:0/i-24:0/a-15:0); catalyst: Cardiolipin synthase (CRLS1)

Linked pathways
Glycolysis via Dihydroxyacetone phosphate

References
PMID 16678169, PMID 21173190, PMID 22409430, PMID 18238778, PMID 16460752, PMID 24549054, PMID 7772607, PMID 14702039, PMID 17974005